Biosynthesis of vancomycin group antibiotics in Bacillus coagulans (strain 2-6)
Subsystem of Path2Models BMID000000140915, a genome-scale metabolic model of Bacillus coagulans (strain 2-6). It holds 1 reaction and 2 genes.
The model assigns no subsystems; reactions are grouped by the KEGG pathway of their KEGG reaction, so a group may be only a fragment of its pathway. Arrows are two-way because the pipeline did not curate directions.

- H2O + dTDP-4-dehydro-6-deoxy-alpha-D-glucose ⇌ dTDP-alpha-D-glucose in the intracellular. dTDPglucose 4,6-hydro-lyase (EC 4.2.1.46), encoded by BCO26_0353 or MetaCyc_GHC1_369_MONOMER.